Primary bile acid biosynthesis in Francisella tularensis subsp. tularensis (strain SCHU S4 / Schu 4)
Subsystem of Path2Models BMID000000140393, a genome-scale metabolic model of Francisella tularensis subsp. tularensis (strain SCHU S4 / Schu 4). It holds 2 reactions and 2 genes.
The model assigns no subsystems; reactions are grouped by the KEGG pathway of their KEGG reaction, so a group may be only a fragment of its pathway. Arrows are two-way because the pipeline did not curate directions.

1. Glycocholate amidohydrolase (MNXR5927_i), EC 3.5.1.24
   glycocholate + H2O <-> glycine + cholate  (intracellular)
   Genes: FTT_1109 or FTT_1234
   KEGG R05835

2. Taurocholate amidohydrolase (MNXR35763_i), EC 3.5.1.24
   H2O + Taurocholate <-> taurine + cholate  (intracellular)
   Genes: FTT_1109 or FTT_1234
   KEGG R02797

Genes: FTT_1109, FTT_1234